One subsystem of L_lactis_3A (DriesClose/Validation-PaRMMoSaHN), a genome-scale metabolic model of an organism or community that the file does not name: 6 reactions and 5 genes.

1. diphosphate phosphohydrolase, EC 3.6.1.1
   H2O + PPi -> 2 Phosphate + H+  (cytosol)
   Genes: EABAIN_09875

2. Triphosphate phosphohydrolase, EC 3.6.1.1
   H2O + Triphosphate -> PPi + Phosphate + H+  (cytosol)
   Genes: EABAIN_09875

3. AMP:diphosphate phospho-D-ribosyltransferase, EC 2.4.2.7
   PRPP + Adenine -> PPi + H+ + AMP  (cytosol)
   Genes: EABAIN_00100 or EABAIN_03250 or EABAIN_07840

4. GMP:diphosphate 5-phospho-alpha-D-ribosyltransferase, EC 2.4.2.7
   PRPP + Guanine -> PPi + H+ + GMP  (cytosol)
   Genes: EABAIN_00100 or EABAIN_03250 or EABAIN_06105 or EABAIN_07840

5. 1-(5'-Phosphoribosyl)-5-amino-4-imidazolecarboxamide:pyrophosphate phosphoribosyltransferase, EC 2.4.2.7
   PRPP + 5-Amino-4-imidazolecarboxyamide -> PPi + H+ + AICAR  (cytosol)
   Genes: EABAIN_03250

6. adenine phosphoribosyltransferase, EC 2.4.2.7
   PPi + H+ + AICAR <-> PRPP + C04051  (cytosol)
   Genes: EABAIN_03250

Genes: EABAIN_09875, EABAIN_00100, EABAIN_03250, EABAIN_07840, EABAIN_06105

Subsystem: (aminomethyl)phosphonate degradation